Pathway: Teichoic acid biosynthesis - Glaesserella parasuis SH03
KEGG pathway hpas00552
Organism: Glaesserella parasuis SH03 (Prokaryotes > Bacteria > other Gammaproteobacteria > Glaesserella)
Derived from the reference map by orthology, which does not show that the pathway is active here.
Class: Metabolism > Glycan biosynthesis and metabolism

Teichoic acids (TAs) are a class of cell surface glycopolymers found in the cell wall of Gram-positive bacteria. They are anionic polymers consisting of glycerol phosphate (GroP) or ribitol phosphate (RboP) repeat units linked by phosphodiester bonds. There are two types of teichoic acids: wall teichoic acid (WTA), which is attached to peptidoglycan by a disaccharide linkage unit, and lipoteichoic acid (LTA), which is attached to the plasma membrane by the Glc-DAG anchor. The repat units of both WTA and LTA may further be modified by glycosyl residues and/or D-alanine esters, generating structural variations.

## Reactions
  UDP-N-acetyl-D-glucosamine + di-trans,poly-cis-Undecaprenyl phosphate => N-Acetyl-alpha-D-glucosaminyl-diphospho-ditrans,octacis-undecaprenol. UDP-N-acetyl-D-glucosamine + di-trans,poly-cis-Undecaprenyl phosphate <=> N-Acetyl-alpha-D-glucosaminyl-diphospho-ditrans,octacis-undecaprenol + UMP (R12859, EC 2.7.8.33). Catalysed by UDP-GlcNAc:undecaprenyl-phosphate/decaprenyl-phosphate GlcNAc-1-phosphate transferase: JL26_10310.
  UDP-N-acetyl-alpha-D-glucosamine => UDP-2-acetamido-4-dehydro-2,6-dideoxyglucose. UDP-N-acetyl-alpha-D-glucosamine <=> UDP-2-acetamido-4-dehydro-2,6-dideoxyglucose + H2O (R10266, EC 4.2.1.135). Catalysed by UDP-N-acetylglucosamine 4,6-dehydratase: JL26_05830.
